# Cardiolipin Biosynthesis CL(i-12:0/i-12:0/i-17:0/i-18:0) (SMP0051272, PW052180)

Organism: Homo sapiens
Category: Disease

## Summary
Cardiolipin (CL) is an important component of the inner mitochondrial membrane where it constitutes about 20% of the total lipid composition. It is essential for the optimal function of numerous enzymes that are involved in mitochondrial energy metabolism. (Wikipedia) Cardiolipin biosynthesis occurs mainly in the mitochondria, but there also exists an alternative synthesis route for CDP-diacylglycerol that takes place in the endoplasmic reticulum. This second route may supplement this pathway. All membrane-localized enzymes are coloured dark green in the image. First, dihydroxyacetone phosphate (or glycerone phosphate) from glycolysis is used by the cytosolic enzyme glycerol-3-phosphate dehydrogenase [NAD(+)] to synthesize sn-glycerol 3-phosphate. Second, the mitochondrial outer membrane enzyme glycerol-3-phosphate acyltransferase esterifies an acyl-group to the sn-1 position of sn-glycerol 3-phosphate to form 1-acyl-sn-glycerol 3-phosphate (lysophosphatidic acid or LPA). Third, the enzyme 1-acyl-sn-glycerol-3-phosphate acyltransferase converts LPA into phosphatidic acid (PA or 1,2-diacyl-sn-glycerol 3-phosphate) by esterifying an acyl-group to the sn-2 position of the glycerol backbone. PA is then transferred to the inner mitochondrial membrane to continue cardiolipin synthesis. Fourth, magnesium-dependent phosphatidate cytidylyltransferase catalyzes the conversion of PA into CDP-diacylglycerol. Fifth, CDP-diacylglycerol--glycerol-3-phosphate 3-phosphatidyltransferase synthesizes phosphatidylglycerophosphate (PGP). Sixth, phosphatidylglycerophosphatase and protein-tyrosine phosphatase dephosphorylates PGP to form phosphatidylglycerol (PG). Last, cardiolipin synthase catalyzes the synthesis of cardiolipin by transferring a phosphatidyl group from a second CDP-diacylglycerol to PG. It requires a divalent metal cation cofactor. Newly synthesized cardiolipins undergo remodeling, a process carried out by the enzyme tafazzin. A mutated tafazzin gene disrupts this post-synthetic remodeling and causes Barth syndrome (BTHS), an X-linked human disease (PMID: 16973164). BTHS patients seem to lack acyl specificity and consequently, many potential cardiolipin species can exist (PMID: 16226238).

## Reactions and transport
1. NADH + Dihydroxyacetone phosphate + Hydrogen Ion => NAD + Glycerol 3-phosphate; catalyst: Glycerol-3-phosphate dehydrogenase [NAD(+)], cytoplasmic (GPD1)
2. Isododecanoyl-CoA + Glycerol 3-phosphate => Coenzyme A + LPA(i-12:0/0:0); catalyst: Glycerol-3-phosphate acyltransferase 1, mitochondrial (GPAM)
3. LPA(i-12:0/0:0) + Isododecanoyl-CoA => Coenzyme A + PA(i-12:0/i-12:0); catalyst: 1-acyl-sn-glycerol-3-phosphate acyltransferase epsilon (AGPAT5)
4. PA(i-12:0/i-12:0) + Cytidine triphosphate => Pyrophosphate + CDP-DG(i-12:0/i-12:0); catalyst: Phosphatidate cytidylyltransferase 2 (CDS2); EC 2.7.7.41
5. CDP-DG(i-12:0/i-12:0) + Glycerol 3-phosphate => Cytidine monophosphate + PGP(i-12:0/i-12:0); catalyst: CDP-diacylglycerol--glycerol-3-phosphate 3-phosphatidyltransferase, mitochondrial (PGS1); EC 2.7.8.5
6. Water + PGP(i-12:0/i-12:0) => PG(i-12:0/i-12:0) + Phosphate; catalyst: Phosphatidylglycerophosphatase and protein-tyrosine phosphatase 1 (PTPMT1)
7. PG(i-12:0/i-12:0) + CDP-DG(i-17:0/i-18:0) => Cytidine monophosphate + CL(i-12:0/i-12:0/i-17:0/i-18:0); catalyst: Cardiolipin synthase (CRLS1)

## Linked pathways
Glycolysis via Dihydroxyacetone phosphate

## Proteins
Phosphatidate cytidylyltransferase 2 (CDS2, O95674); Cardiolipin synthase (CRLS1, Q9UJA2); CDP-diacylglycerol--glycerol-3-phosphate 3-phosphatidyltransferase, mitochondrial (PGS1, Q32NB8); Glycerol-3-phosphate acyltransferase 1, mitochondrial (GPAM, Q9HCL2); Glycerol-3-phosphate dehydrogenase [NAD(+)], cytoplasmic (GPD1, P21695); Phosphatidylglycerophosphatase and protein-tyrosine phosphatase 1 (PTPMT1, Q8WUK0); 1-acyl-sn-glycerol-3-phosphate acyltransferase epsilon (AGPAT5, Q9NUQ2)

## Metabolites
CDP-DG(i-12:0/i-12:0); CDP-DG(i-17:0/i-18:0); CL(i-12:0/i-12:0/i-17:0/i-18:0); Coenzyme A; Cytidine monophosphate; Cytidine triphosphate; Dihydroxyacetone phosphate; Glycerol 3-phosphate; Hydrogen Ion; Isododecanoyl-CoA; LPA(i-12:0/0:0); NAD; NADH; PA(i-12:0/i-12:0); PG(i-12:0/i-12:0); PGP(i-12:0/i-12:0); Phosphate; Pyrophosphate; Water

## References
PMID 16678169, PMID 21173190, PMID 22409430, PMID 18238778, PMID 16460752, PMID 24549054, PMID 7772607, PMID 14702039, PMID 17974005